pcm.v1 (emilpaulitz/PCM): Valine, leucine and isoleucine biosynthesis,C5-Branched dibasic acid metabolism,2-Oxocarboxylic acid metabolism,
Organism: Arabidopsis thaliana
4 reactions and 12 genes.

- NADH + CO2, carbon dioxide + 2 H+, proton + 2-Oxobutanoate <=> NAD+ + D-erythro-3-Methylmalate in the chloroplast. (2R,3S)-3-methylmalate:NAD+ oxidoreductase, encoded by IMD1 or IMD3 or IMD2.
- (R)-2-Methylmalate => H2O, water + 2-Methylmaleate in the chloroplast. (R)-2-methylmalate hydro-lyase (2-methylmaleate-forming), encoded by GRMZM5G840002_T02.CDS or GRMZM2G010044_T03.CDS or GRMZM2G370852_T01.CDS or GRMZM2G010044_T02.CDS or GRMZM2G370852_T03.CDS or GRMZM2G010044_T01.CDS or GRMZM2G010044_T04.CDS or GRMZM5G840002_T03.CDS or GRMZM5G840002_T01.CDS. Evidence and GPR from Uniprot or BRENDA
- H2O, water + 2-Methylmaleate => D-erythro-3-Methylmalate in the chloroplast. 2-methylmaleate hydratase;, encoded by GRMZM5G840002_T02.CDS or GRMZM2G370852_T03.CDS or GRMZM2G010044_T01.CDS or GRMZM2G370852_T01.CDS or GRMZM5G840002_T03.CDS or GRMZM5G840002_T01.CDS. Evidence and GPR from Uniprot or BRENDA
- H2O, water + Pyruvate + [FA0705] CoA 2:0 [Acetyl coenzyme A] + H+, proton => CoA + (R)-2-Methylmalate in the chloroplast. rxn05109, encoded by unknown gene. Evidence and GPR from Uniprot or BRENDA